Teichoic acid biosynthesis - Paraburkholderia phytofirmans OLGA172
KEGG pathway buz00552
Organism: Paraburkholderia phytofirmans OLGA172 (Prokaryotes > Bacteria > Betaproteobacteria > Paraburkholderia)
Genes are placed on KEGG's reference pathway by orthology. The organism may not use every step.
Class: Metabolism > Glycan biosynthesis and metabolism

[Reactions]
- di-trans,poly-cis-Undecaprenyl diphosphate => di-trans,poly-cis-Undecaprenyl phosphate. di-trans,poly-cis-Undecaprenyl diphosphate + H2O <=> di-trans,poly-cis-Undecaprenyl phosphate + Orthophosphate (R05627, EC 3.6.1.27). Catalysed by undecaprenyl-diphosphatase: AYM40_14325, AYM40_16035; undecaprenyl-diphosphatase: AYM40_22845.
